One subsystem of EMBL GEMs Alloiococcus otitis ATCC 51267, a genome-scale metabolic model of Alloiococcus otitis ATCC 51267: 3 reactions and 1 gene.
The model file names no subsystems; reactions are grouped by the subsystem or pathway that their identifiers have in BiGG, VMH, KEGG or MetaCyc, so a group may be only a fragment of its pathway.

reaction | equation | compartment | EC | gene rule | PMID
HSDx | L-Homoserine + NAD+ <-> L-Aspartate 4-semialdehyde + H+ + NADH | cytosol | 1.1.1.3 | - | -
L-allo-Threonine Aldolase | L-Allo-threonine -> Acetaldehyde + Glycine | cytosol | 4.1.2.5 | WP_003778483.1 | -
Threonine aldolase | L-Threonine -> Acetaldehyde + Glycine | cytosol | 4.1.2.5 | WP_003778483.1 | -

Subsystem: Glycine, serine, alanine, and threonine metabolism